A_ory_gurobi (Anna-cell/mimeco): genome-scale metabolic model of an organism or community that the file does not name
File A_ory_gurobi.xml in the GitHub repository Anna-cell/mimeco.

The model has 1831 reactions, 1274 metabolites and 734 genes. Metabolites by compartment: cytosol 827, periplasm 234, extracellular space 213.
The model file names no subsystems; reactions are grouped by the subsystem or pathway that their identifiers have in BiGG, VMH, KEGG or MetaCyc, so a group may be only a fragment of its pathway.

Subsystems (reactions, genes):
- Reactions with no subsystem: 222, 17
- Transport, Inner Membrane: 176, 74
- Cofactor and Prosthetic Group Biosynthesis: 111, 98
- Glycerophospholipid metabolism: 87, 10
- Transport: 85, 51
- Alternate Carbon Metabolism: 75, 49
- Transport, Outer Membrane Porin: 68, 3
- Nucleotide Salvage Pathway: 61, 41
- Inorganic Ion Transport and Metabolism: 61, 44
- Transport, Outer Membrane: 48, 23
- Arginine and proline metabolism: 42, 29
- Transport, extracellular: 41, 19
- Cell Envelope Biosynthesis: 35, 26
- Oxidative Phosphorylation: 32, 42
- Cholesterol degradation: 29, 2
- Transport, ABC system: 22, 23
- Tyrosine, Tryptophan, and Phenylalanine Metabolism: 22, 22
- Purine and Pyrimidine Biosynthesis: 21, 23
- Murein Recycling: 19, 16
- Valine, leucine, and isoleucine metabolism: 18, 16
- Methionine Metabolism: 16, 14
- Transport, solvent extrusion: 16, 10
- Threonine and Lysine Metabolism: 16, 22
- Cysteine Metabolism: 15, 21
- Exchange and demand reactions: 15, 0
- Alternate Carbon and Nitrogen source, Dipeptide Metabolism: 14, 1
- Pyruvate metabolism: 14, 16
- Citric Acid Cycle: 13, 10
- Glycolysis / Gluconeogenesis: 13, 16
- Histidine metabolism: 12, 14
- Folate Metabolism: 12, 13
- Murein Biosynthesis: 12, 10
- Butanoate metabolism: 11, 9
- Lysine metabolism: 11, 6
- Glycine and Serine Metabolism: 11, 10
- ATP-driven transport: 11, 5
- Iron uptake and metabolism: 11, 9
- Xenobiotic tolerance: 11, 5
- Aromatic Compounds Degradation, B Ketoadipate pathway: 10, 3
- Pentose phosphate pathway: 10, 9
- Alternate Carbon and Nitrogen source, D Amino acids Metabolism: 9, 1
- Amino Acid Metabolism: 9, 4
- Membrane Lipid Metabolism: 9, 6
- Alanine and Aspartate Metabolism: 8, 10
- Nitrogen metabolism: 8, 7
- Valine, leucine and isoleucine degradation: 8, 2
- Fatty Acid Metabolism: 8, 0
- Phosphate and sulfur: 7, 1
- 4 hydroxyphenylacetate catabolism: 6, 1
- Aromatic Compounds Degradation, Nicotinic acid pathway: 6, 7
- Secondary transporters: 6, 3
- Selenoamino acid metabolism: 6, 4
- Nucleotide Metabolism: 6, 4
- Purine metabolism: 6, 4
- Carbohydrates and related molecules: 6, 3
- Glutamate metabolism: 6, 7
- Amino acids and related molecules: 6, 3
- Metabolite Repair: 6, 1
- Glyoxylate Metabolism: 5, 3
- Sulfur metabolism: 5, 5
- Methylglyoxal Metabolism: 5, 10
- Heavy Metal Tolerance: 5, 2
- Alternate Carbon and Nitrogen source, Amines and Polyamines Metabolism: 5, 0
- Polyprenyl Metabolism: 5, 2
- TCA cycle: 4, 4
- Redox Metabolism: 4, 3
- Folate biosynthesis: 4, 3
- Fatty acid synthesis: 4, 5
- Cofactor and Prosthetic Group Metabolism: 4, 4
- Anaplerotic Reactions: 4, 4
- PHAs Metabolism: 3, 0
- Alternate Carbon and Nitrogen source, Nucleotide Metabolism: 3, 2
- Propanoate metabolism: 3, 2
- Nucleotides: 3, 3
- Aromatic Compound degradation: 3, 0
- Transport of unknown mechanism: 3, 1
- Glyoxylate and dicarboxylate metabolism: 3, 1
- Vitamin B6 metabolism: 3, 1
- Phenylalanine metabolism: 3, 2
- Pantothenate and CoA biosynthesis: 2, 2
- Benzoate degradation: 2, 2
- Carbohydrate Metabolism: 2, 1
- Lipids: 2, 4
- Purine metabolism (De novo): 2, 3
- Glycerolipid metabolism: 2, 4
- Phenylalanine, tyrosine and tryptophan biosynthesis: 2, 2
- Nicotinate and nicotinamide metabolism: 2, 1
- ROS Detoxification: 2, 2
- Membrane bioenergetics: 2, 0
- Other Amino Acid Metabolism: 2, 3
- Pyrimidine metabolism: 2, 2
- Fatty acid activation: 2, 0
- Lysine degradation: 2, 1
- Glutathione metabolism: 2, 2
- Central Metabolism: 2, 1
- Starch and sucrose metabolism: 2, 1
- Biomass and maintenance functions: 2, 1
- Aromatic Compounds Degradation, Phenylacetyl CoA Catabolom: 2, 2
- Nucleotides and nucleic acids: 2, 4
- Complex Alcohol Metabolism: 1, 1
- Urea cycle and metabolism of amino groups: 1, 1
- Cofactor and Prosthetic Group Biosynthesis, Thiamine Metabolism: 1, 0
- PHB byosynthesis: 1, 0
- Amino acid metabolism: Valine, Leucine and Isoleucine biosynthesis: 1, 3
- Fatty Acid Degradation: 1, 0
- Alternate Carbon, Butanediol Metabolism: 1, 3
- Vitamins and Cofactor Biosynthesis: 1, 2
- Vitamins & Cofactor Biosynthesis: 1, 0
- Coenzymes and prosthetic groups: 1, 1
- Glycine, serine and threonine metabolism: 1, 0
- Ubiquinone Biosynthesis: 1, 1
- Cofactor and Prosthetic Group Biosynthesis, Pantothenate and CoA Biosynthesis: 1, 1
- Urea cycle/amino group metabolism: 1, 1
- Alanine, aspartate and glutamate metabolism: 1, 2
- Cellulose Metabolism: 1, 1
- Sulfite metabolism: 1, 2
- Lysine biosynthesis: 1, 1
- One carbon pool by folate: 1, 0
- Riboflavin metabolism: 1, 1
- Methionine Salvage: 1, 2
- Methane metabolism: 1, 3
- Cholesterol metabolism: 1, 1
- PEP-dependent transporter: 1, 0
- Glycolysis: 1, 2
- Vitamin B12 and protoheme metabolism: 1, 1
- Membrane Metabolism: 1, 0
- Lipid Metabolism: 1, 1
- Calvin cycle/Pentose phosphate pathway: 1, 1
- Terpenoid backbone biosynthesis: 1, 0
- Aromatic Compounds Degradation, Toluene Pathway: 1, 0
- Citrate cycle (TCA cycle): 1, 1
- Inorganic polyphosphates metabolism: 1, 1
- Fatty acid elongation: 1, 3
- L-alpha-aminoadipic acid (L-AAA) biosynthesis: 1, 0
- Fructose and mannose metabolism: 1, 1
- Energy Production and Conversion: 1, 1
- Cofactor and Prosthetic Group Biosynthesis, Terpenoid backbone biosynthesis: 1, 0
- Inositol phosphate metabolism: 1, 0
- NAD Metabolism: 1, 1
- Channel-type facilitator: 1, 0
- Respiratory chain: 1, 1
- Other: 1, 0
- Tryptophan metabolism: 1, 1
- Aromatic Acid Breakdown: 1, 0
- Porphyrin and chlorophyll metabolism: 1, 1
- Glyoxylate Biosynthesis: 1, 0
- Aromatic Compounds Degradation, Homogentisate pathway: 1, 0
- Translation: 1, 2
- Pyridoxine Metabolism: 1, 1
- Oxidoreduction of electron transfer metabolites: 1, 1
- Thiamine metabolism: 1, 1
- Aminosugar metabolism: 1, 1
- Cell Wall/Membrane/Envelope Metabolism: 1, 1
- UREA CYCLE: 1, 7

Biomass reaction Biomass reaction: 0.000223 10-Formyltetrahydrofolate + 0.513689 L-Alanine + 0.000223 S-Adenosyl-L-methionine + 0.295792 L-Arginine + 0.241055 L-Asparagine + 0.241055 L-Aspartate + 54.1248 ATP + 0.005205 Calcium + 0.005205 Chloride + 0.000576 Coenzyme A + 0.0001 Co2+ + 0.133508 CTP + 0.000709 Copper + 0.09158 L-Cysteine + 0.026166 DATP + 0.027017 DCTP + 0.027017 DGTP + 0.026166 DTTP + 0.000223 Flavin adenine dinucleotide oxidized + 0.006715 Fe2+ + 0.007808 Iron (Fe3+) + 0.26316 L-Glutamine + 0.26316 L-Glutamate + 0.612638 Glycine + 0.215096 GTP + 48.6015 H2O + 0.094738 L-Histidine + 0.290529 L-Isoleucine + 0.195193 Potassium + 0.450531 L-Leucine + 0.343161 L-Lysine + 0.153686 L-Methionine + 0.008675 Magnesium + 0.000223 5,10-Methylenetetrahydrofolate + 0.000691 Manganese + 0.0001 Menaquinol 8 + 0.001831 Nicotinamide adenine dinucleotide + 0.000447 Nicotinamide adenine dinucleotide phosphate + 0.185265 L-Phenylalanine + 0.221055 L-Proline + 0.000223 Pyridoxal 5'-phosphate + 0.000223 Riboflavin C17H20N4O6 + 0.215792 L-Serine + 0.004338 Sulfate + 0.000223 5,6,7,8-Tetrahydrofolate + 0.000223 Thiamine diphosphate + 0.253687 L-Threonine + 0.056843 L-Tryptophan + 0.137896 L-Tyrosine + 0.1 Undecaprenyl-diphospho-N-acetylmuramoyl-(N-acetylglucosamine)-L-ala-D-glu-meso-2,6-diaminopimeloyl-D-ala-D-ala + 0.144104 UTP + 0.423162 L-Valine + 0.000341 Zinc => 53.95 ADP + 53.95 H+ + 53.9457 Phosphate + 0.773903 Diphosphate